Exchange/demand reaction in Enterococcus faecalis SF100
Subsystem of AGORA2 Enterococcus faecalis SF100, a genome-scale metabolic model of Enterococcus faecalis SF100, version 2.01. It holds 180 reactions and 124 genes.

1. Demand for ATP, Cytosolic (DM_atp_c_)
   ATP + H2O -> ADP + H+ + phosphate  (cytosol)

2. DNA replication (dreplication)
   -> DNA replication  (cytosol)
   Genes: UKY_RS18945 and unknown gene and UKY_RS05030 and UKY_RS09550 and UKY_RS11950 and UKY_RS05050 and UKY_RS12395 and UKY_RS19080 and unknown gene and UKY_RS12035 and UKY_RS17195 and UKY_RS05045 and UKY_RS08020 and UKY_RS17105 and UKY_RS12030 and UKY_RS15795 and UKY_RS12090 and (UKY_RS05060 or UKY_RS03905 or UKY_RS04320 or UKY_RS03965 or UKY_RS20230) and (UKY_RS10765 or UKY_RS10760 or UKY_RS08755) and UKY_RS12555 and UKY_RS05025 and UKY_RS12400 and UKY_RS08025

3. Protein biosynthesis (pbiosynthesis)
   -> Protein biosynthesis  (cytosol)
   Genes: UKY_RS09340 and UKY_RS05830 and UKY_RS05920 and UKY_RS15605 and UKY_RS16895 and UKY_RS05890 and UKY_RS09170 and UKY_RS15780 and unknown gene and UKY_RS08390 and UKY_RS05855 and UKY_RS05825 and UKY_RS15575 and UKY_RS14065 and UKY_RS05075 and UKY_RS15610 and UKY_RS18250 and UKY_RS05850 and UKY_RS05835 and UKY_RS05220 and (UKY_RS07585 or UKY_RS12985) and UKY_RS05845 and UKY_RS05965 and UKY_RS19035 and UKY_RS05020 and UKY_RS05870 and UKY_RS04505 and UKY_RS05955 and UKY_RS16900 and UKY_RS08915 and (UKY_RS07365 or UKY_RS05895 or UKY_RS19420) and UKY_RS05905 and (UKY_RS05475 or UKY_RS04810) and UKY_RS05840 and UKY_RS13725 and UKY_RS05945 and UKY_RS05925 and UKY_RS18800 and UKY_RS12775 and UKY_RS15650 and UKY_RS05800 and UKY_RS05915 and UKY_RS08045 and UKY_RS05230 and UKY_RS18825 and UKY_RS11260 and UKY_RS08910 and UKY_RS17530 and UKY_RS14060 and UKY_RS05875 and (UKY_RS16725 or UKY_RS15015) and UKY_RS09180 and (UKY_RS09570 or UKY_RS07160 or UKY_RS07370) and UKY_RS15915 and UKY_RS06125 and UKY_RS10245 and UKY_RS05860 and UKY_RS05795 and UKY_RS05900 and UKY_RS05055 and UKY_RS05950 and UKY_RS09970 and UKY_RS06100 and UKY_RS08035 and UKY_RS08985 and UKY_RS09975 and UKY_RS15450 and UKY_RS05885 and UKY_RS16890 and UKY_RS05880 and UKY_RS08040 and (UKY_RS07380 or UKY_RS16960 or UKY_RS17520 or UKY_RS19425) and UKY_RS05065 and UKY_RS19070 and UKY_RS05865 and UKY_RS04510 and UKY_RS05910

4. RNA transcription (rtranscription)
   -> RNA transcription  (cytosol)
   Genes: UKY_RS18950 and UKY_RS10350 and UKY_RS04540 and UKY_RS04535 and UKY_RS05960 and UKY_RS12125 and UKY_RS11955 and UKY_RS10355 and UKY_RS05015 and UKY_RS13730 and unknown genes and UKY_RS10710

Boundary reactions, cytosol, leaves the system: 2-(Hydroxymethyl)phenol; 4-Hydroxy-benzyl alcohol; 5-deoxyribose; 5-Methylthio-D-ribose; glycolaldehyde; Hydroquinone; Sodium; teichuronic acid (GlcA + GalNac, 45 repeating unit).

Boundary reactions, cytosol, both ways: 4,5-dihydroxy-2,3-pentanedione; Produced biomass; Peptidoglycan polymer (n-1 subunits).

Boundary reactions, extracellular space, both ways: 1,5-Diaminopentane; 2-Oxobutanoate; L-dopa; 4-Aminobenzoate; 4-Amino-5-hydroxymethyl-2-methylpyrimidine; 5-Fluorouracil; 5-Methyltetrahydrofolate; 7-Aminoclonazepam; Acetate; Acetaldehyde; N-acetyl-D-glucosamine; (R)-Acetoin; Adenine; Adenosine; Adenosylcobalamin; L-alanine; L-alanyl-L-aspartate; L-alanyl-L-glutamine; L-alanyl-L-glutamate; L-alanylglycine; L-alanyl-L-histidine; L-alanyl-L-leucine; L-alanyl-L-threonine; Allantoin; 7-Amino Nitrozepam; L-arabinose; Arbutin; L-arginine; Arsenobetaine; L-asparagine; L-aspartate; Biotin; calcium(2+); Cob(I)alamin; Cob(II)alamin; Cadmium; cellobiose; L-cysteinylglycine; Chloramphenicol; Choline; Choline sulfate; Citrate; Chloride; Carbon dioxide; Co2+; L-Carnitine; cytosine; crotonobetaine; Cu2+; L-cysteine; Clonazepam; Gemcitabine; 2,2-Difluorodeoxyuridine; Dopamine; 2-deoxy-D-ribose; Ethanolamine; Ethanol; 5-Fluorocytosine; Fe2+; Fe3+; Ferrichrome; Folate; Formate; D-Fructose; D-Galactose; galactitol; D-Glucosamine; gamma-butyrobetaine; D-glucose; D-gluconate; L-glutamine; L-glutamate; Glycine; Glycyl-L-asparagine; Glycyl-L-aspartate; glycine betaine; Glycerol; Gly-Cys; Glycyl-L-glutamine; Glycyl-L-glutamate; Glycylleucine; Glycyl-L-methionine; Glycylphenylalanine; Glycylproline; Glycyl-L-tyrosine; Guanine; proton; Water; Hydrogen sulfide; Hg2+; L-histidine; Hypoxanthine; L-isoleucine; potassium; Kestose (2 fru, 1 glc inulin-type fructo-oligosaccharide); Kestopentaose (4 fru, 1 glc inulin-type fructo-oligosaccharide); Kestotetraose (3 fru, 1 glc inulin-type fructo-oligosaccharide); L-lactate; Lactulose; Lactose; L-leucine; L-lysine; L-malate; Maltose; Maltohexaose; maltotriose; D-Mannose; D-Methionine; L-methionine; L-methionyl-L-alanine; L-methionine-R-sulfoxide; L-Methionine Sulfoxide; magnesium; Mn2+; D-Mannitol; Menaquinone 7; Menaquinone 8; Sodium; Nicotinate; Nitrosochloramphenicol; Ammonium; NMN; Nitrite; Nitrate; Nitrazepam, Benzalin, Neozepam; O2; Ornithine; Lead; L-phenylalanine; Protoheme; hydrogenphosphate; (R)-Pantothenate; Diphosphate; L-proline; Putrescine; Pyridoxamine; Pyridoxal; Pyridoxine; Pyruvate; Ubiquinone-8; R406; R788 (Fostamatinib); D-ribose; Riboflavin; Salicin; D-glucitol; L-serine; sulfate; Spermidine; Succinate.

Boundary reactions, extracellular space, both ways: Sucrose; 5,6,7,8-Tetrahydrofolate; Thiamin; L-threonine; trimethylamine; Trimethylamine N-oxide; Trehalose; L-tryptophan; Tyramine; L-tyrosine; uracil; Urea; L-valine; Xanthine; Zinc.

Genes: UKY_RS18945, UKY_RS05030, UKY_RS09550, UKY_RS11950, UKY_RS05050, UKY_RS12395, UKY_RS19080, UKY_RS12035, UKY_RS17195, UKY_RS05045, UKY_RS08020, UKY_RS17105, UKY_RS12030, UKY_RS15795, UKY_RS12090, UKY_RS05060, UKY_RS03905, UKY_RS04320, UKY_RS03965, UKY_RS20230, UKY_RS10765, UKY_RS10760, UKY_RS08755, UKY_RS12555, UKY_RS05025, UKY_RS12400, UKY_RS08025, UKY_RS09340, UKY_RS05830, UKY_RS05920, UKY_RS15605, UKY_RS16895, UKY_RS05890, UKY_RS09170, UKY_RS15780, UKY_RS08390, UKY_RS05855, UKY_RS05825, UKY_RS15575, UKY_RS14065, UKY_RS05075, UKY_RS15610, UKY_RS18250, UKY_RS05850, UKY_RS05835, UKY_RS05220, UKY_RS07585, UKY_RS12985, UKY_RS05845, UKY_RS05965, UKY_RS19035, UKY_RS05020, UKY_RS05870, UKY_RS04505, UKY_RS05955, UKY_RS16900, UKY_RS08915, UKY_RS07365, UKY_RS05895, UKY_RS19420, UKY_RS05905, UKY_RS05475, UKY_RS04810, UKY_RS05840, UKY_RS13725, UKY_RS05945, UKY_RS05925, UKY_RS18800, UKY_RS12775, UKY_RS15650, UKY_RS05800, UKY_RS05915, UKY_RS08045, UKY_RS05230, UKY_RS18825, UKY_RS11260, UKY_RS08910, UKY_RS17530, UKY_RS14060, UKY_RS05875, UKY_RS16725, UKY_RS15015, UKY_RS09180, UKY_RS09570, UKY_RS07160, UKY_RS07370, UKY_RS15915, UKY_RS06125, UKY_RS10245, UKY_RS05860, UKY_RS05795, UKY_RS05900, UKY_RS05055, UKY_RS05950, UKY_RS09970, UKY_RS06100, UKY_RS08035, UKY_RS08985, UKY_RS09975, UKY_RS15450, UKY_RS05885, UKY_RS16890, UKY_RS05880, UKY_RS08040, UKY_RS07380, UKY_RS16960, UKY_RS17520, UKY_RS19425, UKY_RS05065, UKY_RS19070, UKY_RS05865, UKY_RS04510, UKY_RS05910, UKY_RS18950, UKY_RS10350, UKY_RS04540, UKY_RS04535, UKY_RS05960, UKY_RS12125, UKY_RS11955, UKY_RS10355, UKY_RS05015, UKY_RS13730, UKY_RS10710